One subsystem of SRR9219946.asm1 (Gibbons-Lab/2021_microbiome_course_data), a genome-scale metabolic model of an organism or community that the file does not name: 5 reactions and 15 genes.
The model file names no subsystems; reactions are grouped by the subsystem or pathway that their identifiers have in BiGG, VMH, KEGG or MetaCyc, so a group may be only a fragment of its pathway.

1. Menaquinol oxidase  71 protons
   2 H+ [cytosol] + Menaquinol 7 [cytosol] + 0.5 O2 [cytosol] → H2O [cytosol] + 2 H+ [extracellular space] + Menaquinone 7 [cytosol]
   Genes: (k141_164_90 and k141_66_66) or (k141_203_62 and k141_203_63) or (k141_117_90 and k141_117_91 and k141_164_90 and k141_66_66)

2. Menauinol oxidase  72 protons
   4 H+ [cytosol] + Menaquinol 7 [cytosol] + 0.5 O2 [cytosol] → H2O [cytosol] + 4 H+ [extracellular space] + Menaquinone 7 [cytosol]
   Genes: k141_203_61 and k141_203_62 and k141_203_63

3. FMN reductase  NADPH dependent
   FMN C17H19N4O9P + H+ + NADPH → Flavin mononucleotide reduced C17H21N4O9P + NADP+  (cytosol)
   Genes: k141_117_52

4. Heme O synthase, EC 2.5.1.-
   Farnesyl diphosphate + H2O + Protoheme → Heme O C49H56FeN4O5 + Diphosphate  (cytosol)
   Genes: k141_203_65

5. Nitrate reductase
   2 H+ [cytosol] + Menaquinol 7 [cytosol] + Nitrate [cytosol] → H2O [cytosol] + 2 H+ [extracellular space] + Menaquinone 7 [cytosol] + Nitrite [cytosol]
   Genes: k141_53_186 or (k141_105_57 and k141_53_186) or (k141_26_30 and k141_68_10 and k141_68_7) or (k141_26_30 and k141_68_10 and k141_68_8)

Genes: k141_164_90, k141_66_66, k141_203_62, k141_203_63, k141_117_90, k141_117_91, k141_203_61, k141_117_52, k141_203_65, k141_53_186, k141_105_57, k141_26_30, k141_68_10, k141_68_7, k141_68_8

Subsystem: Membrane bioenergetics